Path2Models BMID000000140667: Phenylalanine metabolism
Organism: Desulfotomaculum acetoxidans (strain ATCC 49208 / DSM 771 / VKM B-1644)
14 reactions and 17 genes.
The model assigns no subsystems; reactions are grouped by the KEGG pathway of their KEGG reaction, so a group may be only a fragment of its pathway. Arrows are two-way because the pipeline did not curate directions.

reaction | equation | compartment | EC | gene rule | PMID
MNXR32168_i: L-Phenylalanine:2-oxoglutarate aminotransferase | 2-oxoglutarate + L-phenylalanine ⇌ keto-phenylpyruvate + L-glutamate | intracellular | 2.6.1.1, 2.6.1.24, 2.6.1.42, 2.6.1.5, 2.6.1.57, 2.6.1.58, 2.6.1.60, 2.6.1.7, 2.6.1.9 | Dtox_0753 or Dtox_0926 or Dtox_1313 or Dtox_2321 or MetaCyc_GHUF_1342_MONOMER | -
MNXR7121_i: L-phenylalanine:NAD+ oxidoreductase (deaminating) | H2O + NAD(+) + L-phenylalanine ⇌ H(+) + NADH(2-) + NH4(+) + keto-phenylpyruvate | intracellular | 1.4.1.20, 1.4.1.9 | Dtox_0753 or Dtox_0926 or Dtox_1313 or Dtox_2321 | -
MNXR60328_i: (S)-3-hydroxyacyl-CoA:NAD+ oxidoreductase | H(+) + NADH(2-) + 3-oxoadipyl-CoA(5-) ⇌ 3-hydroxyadipyl-CoA + NAD(+) | intracellular | 1.1.1.157, 1.1.1.35 | Dtox_1702 or MetaCyc_GHUF_1749_MONOMER | -
MNXR353_i: acetaldehyde:NAD+ oxidoreductase (CoA-acetylating) | H(+) + NADH(2-) + acetyl-CoA(4-) ⇌ CoA + acetaldehyde + NAD(+) | intracellular | 1.2.1.10 | Dtox_1709 or MetaCyc_GHUF_4364_MONOMER | -
MNXR15084_i: Phenylethylalcohol:NAD+ oxidoreductase | H(+) + NADH(2-) + phenylacetaldehyde ⇌ 2-phenylethanol + NAD(+) | intracellular | 1.1.1.1, 1.1.1.90 | MetaCyc_GHUF_1756_MONOMER | -
MNXR10200_i: L-Phenylalanine:oxygen oxidoreductase (deaminating) | H2O + dioxygen + L-phenylalanine ⇌ NH4(+) + keto-phenylpyruvate + hydrogen peroxide | intracellular | 1.4.3.2 | Dtox_0753 or Dtox_0926 or Dtox_1313 or Dtox_2321 | -
MNXR8072_i: L-phenylalanine:pyruvate aminotransferase | pyruvate + L-phenylalanine ⇌ keto-phenylpyruvate + L-alanine zwitterion | intracellular | 2.6.1.58 | Dtox_0753 or Dtox_0926 or Dtox_1313 or Dtox_2321 | -
MNXR61239_i: 2-oxepin-2(3H)-ylideneacetyl-CoA hydrolyase | H2O + oxepin-CoA ⇌ 3-oxo-5,6-dehydrosuberyl-CoA semialdehyde | intracellular | 3.7.1.16 | - | -
MNXR61234_i: 3-oxo-5,6-dehydrosuberyl-CoA semialdehyde:NADP+ oxidoreductase | H2O + 3-oxo-5,6-dehydrosuberyl-CoA semialdehyde + NADP(+) ⇌ 2 H(+) + 3-oxo-5,6-dehydrosuberyl-CoA + NADPH | intracellular | 1.17.1.7 | - | -
MNXR19039_i: 2-(1,2-epoxy-1,2-dihydrophenyl)acetyl-CoA isomerase | oxepin-CoA ⇌ 2-(1,2-epoxy-1,2-dihydrophenyl)acetyl-CoA | intracellular | 5.3.3.18 | MetaCyc_GHUF_1750_MONOMER | -
MNXR19040_i: phenylacetyl-CoA:oxygen oxidoreductase (1,2-epoxidizing) | H2O + 2-(1,2-epoxy-1,2-dihydrophenyl)acetyl-CoA + NADP(+) ⇌ H(+) + dioxygen + phenylacetyl-CoA(4-) + NADPH | intracellular | 1.14.13.149 | - | -
MNXR59176_i: L-Phenylalanine:oxygen 2-oxidoreductase (decarboxylating) | dioxygen + L-phenylalanine ⇌ CO(2) + 2-phenylacetamide | intracellular | 1.11.1.21, 1.11.1.7 | Dtox_0871 | -
MNXR4073_i: Phenylacetate:CoA ligase | diphosphate(3-) + AMP + phenylacetyl-CoA(4-) ⇌ CoA + ATP + phenylacetate | intracellular | 6.2.1.-, 6.2.1.30 | Dtox_0042 or Dtox_1385 or MetaCyc_GHUF_45_MONOMER or MetaCyc_GHUF_1415_MONOMER | -
MNXR19042_i: R09840 | H2O + phenylacetyl-CoA(4-) ⇌ H(+) + CoA + phenylacetate | intracellular | 3.1.2.- | Dtox_1384 | -